Cardiolipin Biosynthesis CL(8:0/13:0/i-14:0/23:0) (SMP0228766)

Organism: Homo sapiens
Category: Metabolite Pathway / Metabolic

Summary
Cardiolipin (CL) is an important component of the inner mitochondrial membrane where it constitutes about 20% of the total lipid composition. It is essential for the optimal function of numerous enzymes that are involved in mitochondrial energy metabolism (Wikipedia). Cardiolipin biosynthesis occurs mainly in the mitochondria, but there also exists an alternative synthesis route for CDP-diacylglycerol that takes place in the endoplasmic reticulum. This second route may supplement this pathway. All membrane-localized enzymes are coloured dark green in the image. First, dihydroxyacetone phosphate (or glycerone phosphate) from glycolysis is used by the cytosolic enzyme glycerol-3-phosphate dehydrogenase [NAD(+)] to synthesize sn-glycerol 3-phosphate. Second, the mitochondrial outer membrane enzyme glycerol-3-phosphate acyltransferase esterifies an acyl-group to the sn-1 position of sn-glycerol 3-phosphate to form 1-acyl-sn-glycerol 3-phosphate (lysophosphatidic acid or LPA). Third, the enzyme 1-acyl-sn-glycerol-3-phosphate acyltransferase converts LPA into phosphatidic acid (PA or 1,2-diacyl-sn-glycerol 3-phosphate) by esterifying an acyl-group to the sn-2 position of the glycerol backbone. PA is then transferred to the inner mitochondrial membrane to continue cardiolipin synthesis. Fourth, magnesium-dependent phosphatidate cytidylyltransferase catalyzes the conversion of PA into CDP-diacylglycerol. Fifth, CDP-diacylglycerol--glycerol-3-phosphate 3-phosphatidyltransferase synthesizes phosphatidylglycerophosphate (PGP). Sixth, phosphatidylglycerophosphatase and protein-tyrosine phosphatase dephosphorylates PGP to form phosphatidylglycerol (PG). Last, cardiolipin synthase catalyzes the synthesis of cardiolipin by transferring a phosphatidyl group from a second CDP-diacylglycerol to PG. It requires a divalent metal cation cofactor.

Reactions among these elements
1. Dihydroxyacetone phosphate + NADH => Glycerol 3-phosphate + NAD; enzyme: Glycerol-3-phosphate dehydrogenase [NAD(+)], cytoplasmic (GPD1)
2. Octanoyl-CoA + Glycerol 3-phosphate => Coenzyme A + LysoPA(8:0/0:0); enzyme: Glycerol-3-phosphate acyltransferase (GPAM)
3. LysoPA(8:0/0:0) + Tridecanoyl-CoA => Coenzyme A + PA(8:0/13:0); enzyme: 1-Acyl-sn-glycerol-3-phosphate acyltransferase epsilon

Proteins
Glycerol-3-phosphate dehydrogenase [NAD(+)], cytoplasmic (GPD1, P21695); 1-Acyl-sn-glycerol-3-phosphate acyltransferase epsilon (AGPAT5, Q9NUQ2); Phosphatidate cytidylyltransferase 2 (CDS2, O95674); CDP-diacylglycerol--glycerol-3-phosphate 3-phosphatidyltransferase, mitochondrial (PGS1, Q32NB8); Phosphatidylglycerophosphatase and protein-tyrosine phosphatase 1 (PTPMT1, Q8WUK0); Cardiolipin synthase (CRLS1, Q9UJA2); Glycerol-3-phosphate acyltransferase

Genes in the diagram
GPAM

Metabolites
Coenzyme A; Cytidine monophosphate; Cytidine triphosphate; Dihydroxyacetone phosphate; Glycerol 3-phosphate; Hydrogen Ion; LysoPA(8:0/0:0); NAD; NADH; Octanoyl-CoA; PA(8:0/13:0); PG(16:0/16:0); Phosphate; Pyrophosphate; Tridecanoyl-CoA; Water

References
PMID 16678169, PMID 21173190, PMID 22409430, PMID 18238778, PMID 16460752, PMID 24549054, PMID 7772607, PMID 14702039, PMID 17974005